One subsystem of Serratia_liquefaciens_S38_bc38_testmultiplegenomes (TheMEMOLab/SalmonMicrobialGenomeAtlas_SMGA), a genome-scale metabolic model of Serratia liquefaciens: 203 reactions and 378 genes (part 1 of 3).
The model file names no subsystems; reactions are grouped by the subsystem or pathway that their identifiers have in BiGG, VMH, KEGG or MetaCyc, so a group may be only a fragment of its pathway.

- Trehalose [extracellular space] + Phosphoenolpyruvate [cytosol] ⇌ Pyruvate [cytosol] + Alpha,alpha'-Trehalose 6-phosphate [cytosol]. trehalose transport via PEP Pyr PTS, encoded by Serratia_liquefaciens_S38_bc38__testmultiplegenomes.RAST.CDS.2568 or Serratia_liquefaciens_S38_bc38__testmultiplegenomes.RAST.CDS.2568 or Serratia_liquefaciens_S38_bc38__testmultiplegenomes.RAST.CDS.4417.
- H+ [extracellular space] + Pyruvate [extracellular space] ⇌ H+ [cytosol] + Pyruvate [cytosol]. pyruvate reversible transport via proton symport, encoded by Serratia_liquefaciens_S38_bc38__testmultiplegenomes.RAST.CDS.2481.
- N-Acetyl-D-glucosamine [extracellular space] + Phosphoenolpyruvate [cytosol] ⇌ Pyruvate [cytosol] + N-Acetyl-D-glucosamine 6-phosphate [cytosol]. N Acetyl D glucosamine transport via PEP Pyr PTS, encoded by Serratia_liquefaciens_S38_bc38__testmultiplegenomes.RAST.CDS.4417.
- Arbutin [extracellular space] + Phosphoenolpyruvate [cytosol] ⇌ Pyruvate [cytosol] + Arbutin 6-phosphate [cytosol]. arbutin transport via PEP Pyr PTS, encoded by Serratia_liquefaciens_S38_bc38__testmultiplegenomes.RAST.CDS.2487 or Serratia_liquefaciens_S38_bc38__testmultiplegenomes.RAST.CDS.4417 or Serratia_liquefaciens_S38_bc38__testmultiplegenomes.RAST.CDS.2487.
- Cellobiose [extracellular space] + Phosphoenolpyruvate [cytosol] ⇌ Pyruvate [cytosol] + 6-Phospho-beta-D-glucosyl-(1,4)-D-glucose [cytosol]. cellobiose transport via PEP Pyr PTS, encoded by (Serratia_liquefaciens_S38_bc38__testmultiplegenomes.RAST.CDS.3754 or Serratia_liquefaciens_S38_bc38__testmultiplegenomes.RAST.CDS.1107) or Serratia_liquefaciens_S38_bc38__testmultiplegenomes.RAST.CDS.2487 or Serratia_liquefaciens_S38_bc38__testmultiplegenomes.RAST.CDS.2487 or (Serratia_liquefaciens_S38_bc38__testmultiplegenomes.RAST.CDS.3755 or Serratia_liquefaciens_S38_bc38__testmultiplegenomes.RAST.CDS.1104) or Serratia_liquefaciens_S38_bc38__testmultiplegenomes.RAST.CDS.3756.
- D-Fructose [extracellular space] + Phosphoenolpyruvate [cytosol] ⇌ Pyruvate [cytosol] + D-Fructose 1-phosphate [cytosol]. D fructose transport via PEP Pyr PTS, encoded by Serratia_liquefaciens_S38_bc38__testmultiplegenomes.RAST.CDS.4655 or Serratia_liquefaciens_S38_bc38__testmultiplegenomes.RAST.CDS.4417 or Serratia_liquefaciens_S38_bc38__testmultiplegenomes.RAST.CDS.4655 or Serratia_liquefaciens_S38_bc38__testmultiplegenomes.RAST.CDS.4657 or Serratia_liquefaciens_S38_bc38__testmultiplegenomes.RAST.CDS.4657.
- Galactitol [extracellular space] + Phosphoenolpyruvate [cytosol] ⇌ Pyruvate [cytosol] + Galactitol 1-phosphate [cytosol]. Galactitol transport via PEP Pyr PTS, encoded by Serratia_liquefaciens_S38_bc38__testmultiplegenomes.RAST.CDS.4417.
- D-Glucosamine [extracellular space] + Phosphoenolpyruvate [cytosol] ⇌ Pyruvate [cytosol] + D-Glucosamine 6-phosphate [cytosol]. D glucosamine transport via PEP Pyr PTS, encoded by Serratia_liquefaciens_S38_bc38__testmultiplegenomes.RAST.CDS.4417.
- Maltose [extracellular space] + Phosphoenolpyruvate [cytosol] ⇌ Pyruvate [cytosol] + Maltose 6'-phosphate [cytosol]. maltose transport via PEP Pyr PTS, encoded by Serratia_liquefaciens_S38_bc38__testmultiplegenomes.RAST.CDS.3464 or Serratia_liquefaciens_S38_bc38__testmultiplegenomes.RAST.CDS.4417 or (Serratia_liquefaciens_S38_bc38__testmultiplegenomes.RAST.CDS.632 or Serratia_liquefaciens_S38_bc38__testmultiplegenomes.RAST.CDS.884) or (Serratia_liquefaciens_S38_bc38__testmultiplegenomes.RAST.CDS.632 or Serratia_liquefaciens_S38_bc38__testmultiplegenomes.RAST.CDS.884).
- D-Mannose [extracellular space] + Phosphoenolpyruvate [cytosol] ⇌ Pyruvate [cytosol] + D-Mannose 6-phosphate [cytosol]. D mannose transport via PEP Pyr PTS, encoded by Serratia_liquefaciens_S38_bc38__testmultiplegenomes.RAST.CDS.35 or Serratia_liquefaciens_S38_bc38__testmultiplegenomes.RAST.CDS.4417 or (Serratia_liquefaciens_S38_bc38__testmultiplegenomes.RAST.CDS.3712 or Serratia_liquefaciens_S38_bc38__testmultiplegenomes.RAST.CDS.37) or (Serratia_liquefaciens_S38_bc38__testmultiplegenomes.RAST.CDS.3712 or Serratia_liquefaciens_S38_bc38__testmultiplegenomes.RAST.CDS.37) or Serratia_liquefaciens_S38_bc38__testmultiplegenomes.RAST.CDS.36 or Serratia_liquefaciens_S38_bc38__testmultiplegenomes.RAST.CDS.3714 or Serratia_liquefaciens_S38_bc38__testmultiplegenomes.RAST.CDS.3715 or Serratia_liquefaciens_S38_bc38__testmultiplegenomes.RAST.CDS.3713.
- D-Mannitol [extracellular space] + Phosphoenolpyruvate [cytosol] ⇌ Pyruvate [cytosol] + D-Mannitol 1-phosphate [cytosol]. mannitol transport via PEP Pyr PTS, encoded by Serratia_liquefaciens_S38_bc38__testmultiplegenomes.RAST.CDS.4417 or Serratia_liquefaciens_S38_bc38__testmultiplegenomes.RAST.CDS.2959 or Serratia_liquefaciens_S38_bc38__testmultiplegenomes.RAST.CDS.2959 or Serratia_liquefaciens_S38_bc38__testmultiplegenomes.RAST.CDS.2959.
- Salicin [extracellular space] + Phosphoenolpyruvate [cytosol] ⇌ Pyruvate [cytosol] + salc6p [cytosol]. salicin transport via PEP Pyr PTS, encoded by Serratia_liquefaciens_S38_bc38__testmultiplegenomes.RAST.CDS.4417 or Serratia_liquefaciens_S38_bc38__testmultiplegenomes.RAST.CDS.2487 or Serratia_liquefaciens_S38_bc38__testmultiplegenomes.RAST.CDS.2487.
- Sucrose [extracellular space] + Phosphoenolpyruvate [cytosol] ⇌ Pyruvate [cytosol] + Sucrose 6-phosphate [cytosol]. sucrose transport via PEP Pyr PTS, encoded by Serratia_liquefaciens_S38_bc38__testmultiplegenomes.RAST.CDS.3775 or Serratia_liquefaciens_S38_bc38__testmultiplegenomes.RAST.CDS.3775 or Serratia_liquefaciens_S38_bc38__testmultiplegenomes.RAST.CDS.4417.
- N-Acetylmuramate [extracellular space] + Phosphoenolpyruvate [cytosol] ⇌ Pyruvate [cytosol] + N-acetylmuramate 6-phosphate [cytosol]. N acetylmuramate transport via PEP Pyr PTS periplasm, encoded by Serratia_liquefaciens_S38_bc38__testmultiplegenomes.RAST.CDS.4193 or Serratia_liquefaciens_S38_bc38__testmultiplegenomes.RAST.CDS.4193.
- D-Fructose [extracellular space] + Phosphoenolpyruvate [cytosol] ⇌ Pyruvate [cytosol] + D-Fructose 6-phosphate [cytosol]. Fructose transport via PEP Pyr PTS f6p generating periplasm, encoded by Serratia_liquefaciens_S38_bc38__testmultiplegenomes.RAST.CDS.3714 or Serratia_liquefaciens_S38_bc38__testmultiplegenomes.RAST.CDS.3715 or Serratia_liquefaciens_S38_bc38__testmultiplegenomes.RAST.CDS.3713.
- D-Sorbitol [extracellular space] + Phosphoenolpyruvate [cytosol] ⇌ Pyruvate [cytosol] + D-Sorbitol 6-phosphate [cytosol]. D sorbitol transport via PEP Pyr PTS periplasm, encoded by Serratia_liquefaciens_S38_bc38__testmultiplegenomes.RAST.CDS.4287 or Serratia_liquefaciens_S38_bc38__testmultiplegenomes.RAST.CDS.4417 or Serratia_liquefaciens_S38_bc38__testmultiplegenomes.RAST.CDS.4286 or Serratia_liquefaciens_S38_bc38__testmultiplegenomes.RAST.CDS.4286 or Serratia_liquefaciens_S38_bc38__testmultiplegenomes.RAST.CDS.4285.
- N,N'-diacetylchitobiose [extracellular space] + Phosphoenolpyruvate [cytosol] ⇌ Pyruvate [cytosol] + Chitobiose-6-phosphate [cytosol]. transport of chitobiose, encoded by Serratia_liquefaciens_S38_bc38__testmultiplegenomes.RAST.CDS.2233 or Serratia_liquefaciens_S38_bc38__testmultiplegenomes.RAST.CDS.3353 or Serratia_liquefaciens_S38_bc38__testmultiplegenomes.RAST.CDS.2234.
- ATP [cytosol] + H2O [cytosol] + Phosphate [extracellular space] → H+ [cytosol] + ADP [cytosol] + 2 Phosphate [cytosol]. phosphate transporting ATPase (EC 3.6.3.27, 3.A.1.7.-, 7.3.2.1), encoded by (Serratia_liquefaciens_S38_bc38__testmultiplegenomes.RAST.CDS.3029 or Serratia_liquefaciens_S38_bc38__testmultiplegenomes.RAST.CDS.2039) or (Serratia_liquefaciens_S38_bc38__testmultiplegenomes.RAST.CDS.4318 or Serratia_liquefaciens_S38_bc38__testmultiplegenomes.RAST.CDS.3028) or (Serratia_liquefaciens_S38_bc38__testmultiplegenomes.RAST.CDS.3026 or Serratia_liquefaciens_S38_bc38__testmultiplegenomes.RAST.CDS.4320) or Serratia_liquefaciens_S38_bc38__testmultiplegenomes.RAST.CDS.1718 or (Serratia_liquefaciens_S38_bc38__testmultiplegenomes.RAST.CDS.3027 or Serratia_liquefaciens_S38_bc38__testmultiplegenomes.RAST.CDS.4319).
- ATP [cytosol] + H2O [cytosol] + Protoheme [extracellular space] → H+ [cytosol] + ADP [cytosol] + Phosphate [cytosol] + Protoheme [cytosol]. Heme transport via ABC system, encoded by Serratia_liquefaciens_S38_bc38__testmultiplegenomes.RAST.CDS.4482 or Serratia_liquefaciens_S38_bc38__testmultiplegenomes.RAST.CDS.4483 or Serratia_liquefaciens_S38_bc38__testmultiplegenomes.RAST.CDS.4481 or Serratia_liquefaciens_S38_bc38__testmultiplegenomes.RAST.CDS.4484.
- ATP [cytosol] + H2O [cytosol] + Manganese [extracellular space] → H+ [cytosol] + ADP [cytosol] + Phosphate [cytosol] + Manganese [cytosol]. ABC type manganese permease complex (EC 3.6.3.35, 3.A.1.15.-, 7.2.2.c), encoded by Serratia_liquefaciens_S38_bc38__testmultiplegenomes.RAST.CDS.774 and Serratia_liquefaciens_S38_bc38__testmultiplegenomes.RAST.CDS.772 and Serratia_liquefaciens_S38_bc38__testmultiplegenomes.RAST.CDS.773 and Serratia_liquefaciens_S38_bc38__testmultiplegenomes.RAST.CDS.771.
- ATP [cytosol] + H2O [cytosol] + L-Aspartate [extracellular space] → H+ [cytosol] + ADP [cytosol] + Phosphate [cytosol] + L-Aspartate [cytosol]. ATP phosphohydrolase polar amino acid importing (EC 3.6.3.21), encoded by Serratia_liquefaciens_S38_bc38__testmultiplegenomes.RAST.CDS.1824 or Serratia_liquefaciens_S38_bc38__testmultiplegenomes.RAST.CDS.1822 or Serratia_liquefaciens_S38_bc38__testmultiplegenomes.RAST.CDS.1823 or Serratia_liquefaciens_S38_bc38__testmultiplegenomes.RAST.CDS.1821.
- L-Aspartate [extracellular space] + H+ [extracellular space] ⇌ H+ [cytosol] + L-Aspartate [cytosol]. TRANS RXNBWI 115637cemaizeexpL ASPARTATE, encoded by Serratia_liquefaciens_S38_bc38__testmultiplegenomes.RAST.CDS.2722 or Serratia_liquefaciens_S38_bc38__testmultiplegenomes.RAST.CDS.2722.
- ATP [cytosol] + H2O [cytosol] + Sulfate [extracellular space] → H+ [cytosol] + ADP [cytosol] + Phosphate [cytosol] + Sulfate [cytosol]. sulfate transporting ATPase (EC 3.6.3.25), encoded by (Serratia_liquefaciens_S38_bc38__testmultiplegenomes.RAST.CDS.4410 and Serratia_liquefaciens_S38_bc38__testmultiplegenomes.RAST.CDS.4408 and Serratia_liquefaciens_S38_bc38__testmultiplegenomes.RAST.CDS.4409 and Serratia_liquefaciens_S38_bc38__testmultiplegenomes.RAST.CDS.4407) or Serratia_liquefaciens_S38_bc38__testmultiplegenomes.RAST.CDS.4421.
- ATP [cytosol] + H2O [cytosol] + L-Arginine [extracellular space] → H+ [cytosol] + ADP [cytosol] + Phosphate [cytosol] + L-Arginine [cytosol]. ATP phosphohydrolase polar amino acid importing (EC 3.6.3.21, 3.A.1.3.-), encoded by Serratia_liquefaciens_S38_bc38__testmultiplegenomes.RAST.CDS.1340 or Serratia_liquefaciens_S38_bc38__testmultiplegenomes.RAST.CDS.1338 or Serratia_liquefaciens_S38_bc38__testmultiplegenomes.RAST.CDS.1341 or Serratia_liquefaciens_S38_bc38__testmultiplegenomes.RAST.CDS.1339 or Serratia_liquefaciens_S38_bc38__testmultiplegenomes.RAST.CDS.1342.
- L-Arginine [extracellular space] + H+ [extracellular space] ⇌ H+ [cytosol] + L-Arginine [cytosol]. TRANS RXNBWI 115637cemaizeexpARG, encoded by unknown gene.
- L-Arginine [extracellular space] + Ornithine [cytosol] ⇌ Ornithine [extracellular space] + L-Arginine [cytosol]. arginineornithine antiporter periplasm, encoded by Serratia_liquefaciens_S38_bc38__testmultiplegenomes.RAST.CDS.291.
- ATP [cytosol] + H2O [cytosol] + Ornithine [extracellular space] → H+ [cytosol] + ADP [cytosol] + Phosphate [cytosol] + Ornithine [cytosol]. ornithine transport via ABC system (EC 3.6.3.21), encoded by (Serratia_liquefaciens_S38_bc38__testmultiplegenomes.RAST.CDS.502 or Serratia_liquefaciens_S38_bc38__testmultiplegenomes.RAST.CDS.4544) or (Serratia_liquefaciens_S38_bc38__testmultiplegenomes.RAST.CDS.501 or Serratia_liquefaciens_S38_bc38__testmultiplegenomes.RAST.CDS.4545) or Serratia_liquefaciens_S38_bc38__testmultiplegenomes.RAST.CDS.4547 or (Serratia_liquefaciens_S38_bc38__testmultiplegenomes.RAST.CDS.500 or Serratia_liquefaciens_S38_bc38__testmultiplegenomes.RAST.CDS.4546).
- Putrescine [extracellular space] + Ornithine [cytosol] ⇌ Ornithine [extracellular space] + Putrescine [cytosol]. putrescineornithine antiporter periplasm, encoded by Serratia_liquefaciens_S38_bc38__testmultiplegenomes.RAST.CDS.2593.
- ATP [cytosol] + H2O [cytosol] + L-Glutamine [extracellular space] → H+ [cytosol] + ADP [cytosol] + Phosphate [cytosol] + L-Glutamine [cytosol]. ATP phosphohydrolase polar amino acid importing (EC 3.6.3.21, 7.4.2.1), encoded by (Serratia_liquefaciens_S38_bc38__testmultiplegenomes.RAST.CDS.1516 or Serratia_liquefaciens_S38_bc38__testmultiplegenomes.RAST.CDS.2153 or Serratia_liquefaciens_S38_bc38__testmultiplegenomes.RAST.CDS.2247) or (Serratia_liquefaciens_S38_bc38__testmultiplegenomes.RAST.CDS.1514 or Serratia_liquefaciens_S38_bc38__testmultiplegenomes.RAST.CDS.2245) or Serratia_liquefaciens_S38_bc38__testmultiplegenomes.RAST.CDS.1515.
- L-Glutamine [extracellular space] + H+ [extracellular space] ⇌ H+ [cytosol] + L-Glutamine [cytosol]. TRANS RXNBWI 115637cemaizeexpGLN, encoded by unknown gene.
- ATP [cytosol] + H2O [cytosol] + Urea [extracellular space] → H+ [cytosol] + ADP [cytosol] + Phosphate [cytosol] + Urea [cytosol]. Urea ABC transport, encoded by Serratia_liquefaciens_S38_bc38__testmultiplegenomes.RAST.CDS.1592 or Serratia_liquefaciens_S38_bc38__testmultiplegenomes.RAST.CDS.1594 or Serratia_liquefaciens_S38_bc38__testmultiplegenomes.RAST.CDS.1591 or Serratia_liquefaciens_S38_bc38__testmultiplegenomes.RAST.CDS.1590 or Serratia_liquefaciens_S38_bc38__testmultiplegenomes.RAST.CDS.1593.
- ATP [cytosol] + H2O [cytosol] + Glycerol 3-phosphate [extracellular space] → H+ [cytosol] + ADP [cytosol] + Phosphate [cytosol] + Glycerol 3-phosphate [cytosol]. ATP phosphohydrolase glycerol 3 phosphate importing (EC 3.6.3.20, 7.6.2.j), encoded by Serratia_liquefaciens_S38_bc38__testmultiplegenomes.RAST.CDS.2789 or Serratia_liquefaciens_S38_bc38__testmultiplegenomes.RAST.CDS.2792 or Serratia_liquefaciens_S38_bc38__testmultiplegenomes.RAST.CDS.2790 or Serratia_liquefaciens_S38_bc38__testmultiplegenomes.RAST.CDS.2791.
- Glycerol 3-phosphate [extracellular space] + H+ [extracellular space] ⇌ H+ [cytosol] + Glycerol 3-phosphate [cytosol]. TRANS RXNBWI 115531ce, encoded by Serratia_liquefaciens_S38_bc38__testmultiplegenomes.RAST.CDS.2834.
- ATP [cytosol] + H2O [cytosol] + D-Ribose [extracellular space] → H+ [cytosol] + ADP [cytosol] + Phosphate [cytosol] + D-Ribose [cytosol]. monosaccharide transporting ATPase (EC 3.6.3.17), encoded by Serratia_liquefaciens_S38_bc38__testmultiplegenomes.RAST.CDS.3051 or Serratia_liquefaciens_S38_bc38__testmultiplegenomes.RAST.CDS.3052 or Serratia_liquefaciens_S38_bc38__testmultiplegenomes.RAST.CDS.3049 or Serratia_liquefaciens_S38_bc38__testmultiplegenomes.RAST.CDS.3050.
- ATP [cytosol] + H2O [cytosol] + D-Galactose [extracellular space] → H+ [cytosol] + ADP [cytosol] + Phosphate [cytosol] + D-Galactose [cytosol]. D galactose transport via ABC system, encoded by (Serratia_liquefaciens_S38_bc38__testmultiplegenomes.RAST.CDS.506 or Serratia_liquefaciens_S38_bc38__testmultiplegenomes.RAST.CDS.1433) or Serratia_liquefaciens_S38_bc38__testmultiplegenomes.RAST.CDS.1432 or Serratia_liquefaciens_S38_bc38__testmultiplegenomes.RAST.CDS.1431.
- ATP [cytosol] + H2O [cytosol] + Putrescine [extracellular space] → H+ [cytosol] + ADP [cytosol] + Phosphate [cytosol] + Putrescine [cytosol]. putrescine transport via ABC system (EC 3.6.3.31), encoded by (Serratia_liquefaciens_S38_bc38__testmultiplegenomes.RAST.CDS.1347 and Serratia_liquefaciens_S38_bc38__testmultiplegenomes.RAST.CDS.1345 and Serratia_liquefaciens_S38_bc38__testmultiplegenomes.RAST.CDS.1346) or Serratia_liquefaciens_S38_bc38__testmultiplegenomes.RAST.CDS.1348.
- ATP [cytosol] + H2O [cytosol] + L-Histidine [extracellular space] → H+ [cytosol] + ADP [cytosol] + Phosphate [cytosol] + L-Histidine [cytosol]. ATP phosphohydrolase polar amino acid importing (EC 3.6.3.21), encoded by (Serratia_liquefaciens_S38_bc38__testmultiplegenomes.RAST.CDS.500 or Serratia_liquefaciens_S38_bc38__testmultiplegenomes.RAST.CDS.4546) or (Serratia_liquefaciens_S38_bc38__testmultiplegenomes.RAST.CDS.4545 or Serratia_liquefaciens_S38_bc38__testmultiplegenomes.RAST.CDS.501) or (Serratia_liquefaciens_S38_bc38__testmultiplegenomes.RAST.CDS.502 or Serratia_liquefaciens_S38_bc38__testmultiplegenomes.RAST.CDS.4544) or Serratia_liquefaciens_S38_bc38__testmultiplegenomes.RAST.CDS.4547 or Serratia_liquefaciens_S38_bc38__testmultiplegenomes.RAST.CDS.2263 or Serratia_liquefaciens_S38_bc38__testmultiplegenomes.RAST.CDS.2264 or Serratia_liquefaciens_S38_bc38__testmultiplegenomes.RAST.CDS.2265.
- H+ [extracellular space] + L-Histidine [extracellular space] ⇌ H+ [cytosol] + L-Histidine [cytosol]. TRANS RXNBWI 115637cemaizeexpHIS, encoded by unknown gene.
- ATP [cytosol] + H2O [cytosol] + Maltose [extracellular space] → H+ [cytosol] + ADP [cytosol] + Phosphate [cytosol] + Maltose [cytosol]. TRANS RXNAVI 26732cebrachyexpCPD 3609 (EC 3.6.3.18, 3.6.3.19, 3.A.1.1.-), encoded by (Serratia_liquefaciens_S38_bc38__testmultiplegenomes.RAST.CDS.362 or Serratia_liquefaciens_S38_bc38__testmultiplegenomes.RAST.CDS.3461 or Serratia_liquefaciens_S38_bc38__testmultiplegenomes.RAST.CDS.363) or Serratia_liquefaciens_S38_bc38__testmultiplegenomes.RAST.CDS.3447 or Serratia_liquefaciens_S38_bc38__testmultiplegenomes.RAST.CDS.3464 or (Serratia_liquefaciens_S38_bc38__testmultiplegenomes.RAST.CDS.5098 or Serratia_liquefaciens_S38_bc38__testmultiplegenomes.RAST.CDS.3460 or Serratia_liquefaciens_S38_bc38__testmultiplegenomes.RAST.CDS.364) or (Serratia_liquefaciens_S38_bc38__testmultiplegenomes.RAST.CDS.3446 or Serratia_liquefaciens_S38_bc38__testmultiplegenomes.RAST.CDS.594) or (Serratia_liquefaciens_S38_bc38__testmultiplegenomes.RAST.CDS.367 or Serratia_liquefaciens_S38_bc38__testmultiplegenomes.RAST.CDS.3463) or (Serratia_liquefaciens_S38_bc38__testmultiplegenomes.RAST.CDS.3459 or Serratia_liquefaciens_S38_bc38__testmultiplegenomes.RAST.CDS.5097 or Serratia_liquefaciens_S38_bc38__testmultiplegenomes.RAST.CDS.365).
- ATP [cytosol] + H2O [cytosol] + Taurine [extracellular space] → H+ [cytosol] + ADP [cytosol] + Phosphate [cytosol] + Taurine [cytosol]. ATP phosphohydrolase taurine importing (EC 3.6.3.36, 3.A.1.17.-), encoded by Serratia_liquefaciens_S38_bc38__testmultiplegenomes.RAST.CDS.1599 or Serratia_liquefaciens_S38_bc38__testmultiplegenomes.RAST.CDS.3370 or Serratia_liquefaciens_S38_bc38__testmultiplegenomes.RAST.CDS.3371 or Serratia_liquefaciens_S38_bc38__testmultiplegenomes.RAST.CDS.3372.
- ATP [cytosol] + H2O [cytosol] + L-Arabinose [extracellular space] → H+ [cytosol] + ADP [cytosol] + Phosphate [cytosol] + L-Arabinose [cytosol]. L arabinose transport via ABC system, encoded by Serratia_liquefaciens_S38_bc38__testmultiplegenomes.RAST.CDS.650 or Serratia_liquefaciens_S38_bc38__testmultiplegenomes.RAST.CDS.649 or Serratia_liquefaciens_S38_bc38__testmultiplegenomes.RAST.CDS.648.
- L-Arabinose [extracellular space] + H+ [extracellular space] ⇌ H+ [cytosol] + L-Arabinose [cytosol]. L arabinose transport via proton symport, encoded by Serratia_liquefaciens_S38_bc38__testmultiplegenomes.RAST.CDS.1918.
- ATP [cytosol] + H2O [cytosol] + Nickel [extracellular space] → H+ [cytosol] + ADP [cytosol] + Phosphate [cytosol] + Nickel [cytosol]. nickel transport via ABC system (EC 3.6.3.24, 7.2.2.i), encoded by (Serratia_liquefaciens_S38_bc38__testmultiplegenomes.RAST.CDS.116 or Serratia_liquefaciens_S38_bc38__testmultiplegenomes.RAST.CDS.5046 or Serratia_liquefaciens_S38_bc38__testmultiplegenomes.RAST.CDS.117 or Serratia_liquefaciens_S38_bc38__testmultiplegenomes.RAST.CDS.4794 or Serratia_liquefaciens_S38_bc38__testmultiplegenomes.RAST.CDS.5045) or (Serratia_liquefaciens_S38_bc38__testmultiplegenomes.RAST.CDS.5044 or Serratia_liquefaciens_S38_bc38__testmultiplegenomes.RAST.CDS.4793 or Serratia_liquefaciens_S38_bc38__testmultiplegenomes.RAST.CDS.114) or Serratia_liquefaciens_S38_bc38__testmultiplegenomes.RAST.CDS.455 or (Serratia_liquefaciens_S38_bc38__testmultiplegenomes.RAST.CDS.4792 or Serratia_liquefaciens_S38_bc38__testmultiplegenomes.RAST.CDS.5043 or Serratia_liquefaciens_S38_bc38__testmultiplegenomes.RAST.CDS.114).
- ATP [cytosol] + H2O [cytosol] + Thiosulfate [extracellular space] → H+ [cytosol] + ADP [cytosol] + Phosphate [cytosol] + Thiosulfate [cytosol]. thiosulfate transport via ABC system (EC 3.6.3.25, 7.3.2.d), encoded by Serratia_liquefaciens_S38_bc38__testmultiplegenomes.RAST.CDS.4410 or Serratia_liquefaciens_S38_bc38__testmultiplegenomes.RAST.CDS.4407.
- ATP [cytosol] + H2O [cytosol] + Thiamin [extracellular space] → H+ [cytosol] + ADP [cytosol] + Phosphate [cytosol] + Thiamin [cytosol]. thiamine transport via ABC system (EC 7.6.2.p), encoded by Serratia_liquefaciens_S38_bc38__testmultiplegenomes.RAST.CDS.2332 and (Serratia_liquefaciens_S38_bc38__testmultiplegenomes.RAST.CDS.2331 or Serratia_liquefaciens_S38_bc38__testmultiplegenomes.RAST.CDS.2330) and Serratia_liquefaciens_S38_bc38__testmultiplegenomes.RAST.CDS.2333.
- H+ [extracellular space] + Thiamin [extracellular space] ⇌ H+ [cytosol] + Thiamin [cytosol]. Thiamine transporter, encoded by Serratia_liquefaciens_S38_bc38__testmultiplegenomes.RAST.CDS.2174 or Serratia_liquefaciens_S38_bc38__testmultiplegenomes.RAST.CDS.3801.
- ATP [cytosol] + H2O [cytosol] + Glycine betaine [extracellular space] → H+ [cytosol] + ADP [cytosol] + Phosphate [cytosol] + Glycine betaine [cytosol]. Glycine betaine transport via ABC system (EC 3.A.1.12.-), encoded by Serratia_liquefaciens_S38_bc38__testmultiplegenomes.RAST.CDS.1562 or Serratia_liquefaciens_S38_bc38__testmultiplegenomes.RAST.CDS.1563 or Serratia_liquefaciens_S38_bc38__testmultiplegenomes.RAST.CDS.1564 or (Serratia_liquefaciens_S38_bc38__testmultiplegenomes.RAST.CDS.4123 or Serratia_liquefaciens_S38_bc38__testmultiplegenomes.RAST.CDS.4124) or Serratia_liquefaciens_S38_bc38__testmultiplegenomes.RAST.CDS.4126 or Serratia_liquefaciens_S38_bc38__testmultiplegenomes.RAST.CDS.4125 or Serratia_liquefaciens_S38_bc38__testmultiplegenomes.RAST.CDS.1561.
- Glycine betaine [extracellular space] + H+ [extracellular space] ⇌ H+ [cytosol] + Glycine betaine [cytosol]. Glycine betaine transport via proton symport reversible (EC 2.A.1.6.-), encoded by Serratia_liquefaciens_S38_bc38__testmultiplegenomes.RAST.CDS.3899 or (Serratia_liquefaciens_S38_bc38__testmultiplegenomes.RAST.CDS.2379 or Serratia_liquefaciens_S38_bc38__testmultiplegenomes.RAST.CDS.1100 or Serratia_liquefaciens_S38_bc38__testmultiplegenomes.RAST.CDS.3468).
- ATP [cytosol] + H2O [cytosol] + D-Methionine [extracellular space] → H+ [cytosol] + ADP [cytosol] + Phosphate [cytosol] + D-Methionine [cytosol]. D methionine transport via ABC system (EC 7.4.2.j), encoded by (Serratia_liquefaciens_S38_bc38__testmultiplegenomes.RAST.CDS.4103 or Serratia_liquefaciens_S38_bc38__testmultiplegenomes.RAST.CDS.1625 or Serratia_liquefaciens_S38_bc38__testmultiplegenomes.RAST.CDS.931) and (Serratia_liquefaciens_S38_bc38__testmultiplegenomes.RAST.CDS.4104 or Serratia_liquefaciens_S38_bc38__testmultiplegenomes.RAST.CDS.1624).
- ATP [cytosol] + H2O [cytosol] + cbl3 [extracellular space] → H+ [cytosol] + ADP [cytosol] + Phosphate [cytosol] + cbl3 [cytosol]. Vitamin ABC transport, encoded by Serratia_liquefaciens_S38_bc38__testmultiplegenomes.RAST.CDS.2280 or Serratia_liquefaciens_S38_bc38__testmultiplegenomes.RAST.CDS.749 or Serratia_liquefaciens_S38_bc38__testmultiplegenomes.RAST.CDS.747.
- ATP [cytosol] + H2O [cytosol] + Ferrichrome [extracellular space] → H+ [cytosol] + ADP [cytosol] + Phosphate [cytosol] + Ferrichrome [cytosol]. ferrichrome transport via ABC system, encoded by Serratia_liquefaciens_S38_bc38__testmultiplegenomes.RAST.CDS.3867 and Serratia_liquefaciens_S38_bc38__testmultiplegenomes.RAST.CDS.3866 and Serratia_liquefaciens_S38_bc38__testmultiplegenomes.RAST.CDS.3868.
- ATP [cytosol] + H2O [cytosol] + Fe(III)dicitrate [extracellular space] → H+ [cytosol] + ADP [cytosol] + Phosphate [cytosol] + Fe(III)dicitrate [cytosol]. FeIIIdicitrate ABC transport (EC 3.6.3.34, 7.2.2.r), encoded by Serratia_liquefaciens_S38_bc38__testmultiplegenomes.RAST.CDS.1733 or Serratia_liquefaciens_S38_bc38__testmultiplegenomes.RAST.CDS.4663.
- ATP [cytosol] + H2O [cytosol] + Iron (Fe3+) [extracellular space] → H+ [cytosol] + ADP [cytosol] + Phosphate [cytosol] + Iron (Fe3+) [cytosol]. ATP phosphohydrolase ferric ion transporting (EC 3.6.3.30, 7.2.2.e), encoded by unknown gene.
- H+ [extracellular space] + Uracil [extracellular space] ⇌ H+ [cytosol] + Uracil [cytosol]. Uracil permease (EC 2.A.40.-.-), encoded by (Serratia_liquefaciens_S38_bc38__testmultiplegenomes.RAST.CDS.2174 or Serratia_liquefaciens_S38_bc38__testmultiplegenomes.RAST.CDS.3801) or Serratia_liquefaciens_S38_bc38__testmultiplegenomes.RAST.CDS.1155 or Serratia_liquefaciens_S38_bc38__testmultiplegenomes.RAST.CDS.4335 or Serratia_liquefaciens_S38_bc38__testmultiplegenomes.RAST.CDS.4335.
- H+ [extracellular space] + Hypoxanthine [extracellular space] ⇌ H+ [cytosol] + Hypoxanthine [cytosol]. TRANS RXNBWI 115572cemaizeexpHYPOXANTHINE, encoded by Serratia_liquefaciens_S38_bc38__testmultiplegenomes.RAST.CDS.3503.
- H+ [extracellular space] + Xanthine [extracellular space] ⇌ H+ [cytosol] + Xanthine [cytosol]. TRANS RXN 206ce (EC 2.A.40.-.-), encoded by Serratia_liquefaciens_S38_bc38__testmultiplegenomes.RAST.CDS.3078 or Serratia_liquefaciens_S38_bc38__testmultiplegenomes.RAST.CDS.3078.
- Deoxycytidine [extracellular space] + H+ [extracellular space] ⇌ H+ [cytosol] + Deoxycytidine [cytosol]. Transport of deoxycytidine extracellular, encoded by Serratia_liquefaciens_S38_bc38__testmultiplegenomes.RAST.CDS.2412 or Serratia_liquefaciens_S38_bc38__testmultiplegenomes.RAST.CDS.3089 or Serratia_liquefaciens_S38_bc38__testmultiplegenomes.RAST.CDS.4451.

Subsystem: Transport